Pathway: Terpenoid backbone biosynthesis - Anaplasma marginale Dawn
KEGG pathway amw00900
Organism: Anaplasma marginale Dawn (Prokaryotes > Bacteria > Alphaproteobacteria > Anaplasma)
Projected from a reference pathway through KEGG orthologs, so not all of it need apply to this organism.
Class: Metabolism > Metabolism of terpenoids and polyketides

Terpenoids, also known as isoprenoids, are a large class of natural products consisting of isoprene (C5) units. There are two biosynthetic pathways, the mevalonate pathway and the non-mevalonate pathway or the MEP/DOXP pathway, for the terpenoid building blocks: isopentenyl diphosphate (IPP) and dimethylallyl diphosphate (DMAPP). The action of prenyltransferases then generates higher-order building blocks: geranyl diphosphate (GPP), farsenyl diphosphate (FPP), and geranylgeranyl diphosphate (GGPP), which are the precursors of monoterpenoids (C10), sesquiterpenoids (C15), and diterpenoids (C20), respectively. Condensation of these building blocks gives rise to the precursors of sterols (C30) and carotenoids (C40). The MEP/DOXP pathway is absent in higher animals and fungi, but in green plants the MEP/DOXP and mevalonate pathways co-exist in separate cellular compartments. The MEP/DOXP pathway, operating in the plastids, is responsible for the formation of essential oil monoterpenes and linalyl acetate, some sesquiterpenes, diterpenes, and carotenoids and phytol. The mevalonate pathway, operating in the cytosol, gives rise to triterpenes, sterols, and most sesquiterpenes.

## C10-C20 isoprenoid biosynthesis, bacteria (module M00364, partly present)
(1) Dimethylallyl diphosphate + Isopentenyl diphosphate => Geranyl diphosphate. Dimethylallyl diphosphate + Isopentenyl diphosphate <=> Diphosphate + Geranyl diphosphate (R01658, EC 2.5.1.1). Catalysed by farnesyl diphosphate synthase: U370_03245.
(2) Geranyl diphosphate + Isopentenyl diphosphate => trans,trans-Farnesyl diphosphate. Geranyl diphosphate + Isopentenyl diphosphate <=> Diphosphate + trans,trans-Farnesyl diphosphate (R02003, EC 2.5.1.10). Catalysed by farnesyl diphosphate synthase: U370_03245.
(3) trans,trans-Farnesyl diphosphate + Isopentenyl diphosphate => Geranylgeranyl diphosphate. Reaction R02061. No gene is listed for this step.

## Further reactions
trans-Anhydromevalonate 5-phosphate => Isopentenyl phosphate. trans-Anhydromevalonate 5-phosphate <=> Isopentenyl phosphate + CO2 (R12895, EC 4.1.1.126). Catalysed by flavin prenyltransferase: U370_02460.
1-Deoxy-D-xylulose 5-phosphate => 2-C-Methyl-D-erythritol 4-phosphate. 2-C-Methyl-D-erythritol 4-phosphate + NADP+ <=> 1-Deoxy-D-xylulose 5-phosphate + NADPH + H+ (R05688, EC 1.1.1.267). Catalysed by 1-deoxy-D-xylulose-5-phosphate reductoisomerase: U370_02780.
2-C-Methyl-D-erythritol 2,4-cyclodiphosphate => 1-Hydroxy-2-methyl-2-butenyl 4-diphosphate. 2-C-Methyl-D-erythritol 2,4-cyclodiphosphate + 2 Reduced ferredoxin <=> 1-Hydroxy-2-methyl-2-butenyl 4-diphosphate + H2O + 2 Oxidized ferredoxin (R08689, EC 1.17.7.1). Catalysed by (E)-4-hydroxy-3-methylbut-2-enyl-diphosphate synthase: ispG (U370_02770).
2-C-Methyl-D-erythritol 2,4-cyclodiphosphate => 1-Hydroxy-2-methyl-2-butenyl 4-diphosphate. 1-Hydroxy-2-methyl-2-butenyl 4-diphosphate + H2O + Oxidized flavodoxin <=> 2-C-Methyl-D-erythritol 2,4-cyclodiphosphate + Reduced flavodoxin (R10859, EC 1.17.7.3). Catalysed by (E)-4-hydroxy-3-methylbut-2-enyl-diphosphate synthase: ispG.
1-Hydroxy-2-methyl-2-butenyl 4-diphosphate => Isopentenyl diphosphate. 1-Hydroxy-2-methyl-2-butenyl 4-diphosphate + 2 Reduced ferredoxin + 2 H+ <=> Isopentenyl diphosphate + 2 Oxidized ferredoxin + H2O (R05884, EC 1.17.7.4). Catalysed by 4-hydroxy-3-methylbut-2-en-1-yl diphosphate reductase: U370_03005.
1-Hydroxy-2-methyl-2-butenyl 4-diphosphate => Dimethylallyl diphosphate. Dimethylallyl diphosphate + 2 Oxidized ferredoxin + H2O <=> 1-Hydroxy-2-methyl-2-butenyl 4-diphosphate + 2 Reduced ferredoxin + 2 H+ (R08210, EC 1.17.7.4). Catalysed by 4-hydroxy-3-methylbut-2-en-1-yl diphosphate reductase: U370_03005.
trans,trans-Farnesyl diphosphate => di-trans,poly-cis-Undecaprenyl diphosphate. trans,trans-Farnesyl diphosphate + 8 Isopentenyl diphosphate <=> di-trans,poly-cis-Undecaprenyl diphosphate + 8 Diphosphate (R06447, EC 2.5.1.31). Catalysed by undecaprenyl diphosphate synthase: U370_00485.
trans,trans-Farnesyl diphosphate => all-trans-Octaprenyl diphosphate. trans,trans-Farnesyl diphosphate + 5 Isopentenyl diphosphate <=> all-trans-Octaprenyl diphosphate + 5 Diphosphate (R09248, EC 2.5.1.90). Catalysed by octaprenyl-diphosphate synthase: U370_04510.
